Cardiolipin Biosynthesis CL(15:0/a-15:0/24:0/i-24:0) (SMP0222443)

Organism: Homo sapiens
Category: Metabolite Pathway / Metabolic

Summary:
Cardiolipin (CL) is an important component of the inner mitochondrial membrane where it constitutes about 20% of the total lipid composition. It is essential for the optimal function of numerous enzymes that are involved in mitochondrial energy metabolism (Wikipedia). Cardiolipin biosynthesis occurs mainly in the mitochondria, but there also exists an alternative synthesis route for CDP-diacylglycerol that takes place in the endoplasmic reticulum. This second route may supplement this pathway. All membrane-localized enzymes are coloured dark green in the image. First, dihydroxyacetone phosphate (or glycerone phosphate) from glycolysis is used by the cytosolic enzyme glycerol-3-phosphate dehydrogenase [NAD(+)] to synthesize sn-glycerol 3-phosphate. Second, the mitochondrial outer membrane enzyme glycerol-3-phosphate acyltransferase esterifies an acyl-group to the sn-1 position of sn-glycerol 3-phosphate to form 1-acyl-sn-glycerol 3-phosphate (lysophosphatidic acid or LPA). Third, the enzyme 1-acyl-sn-glycerol-3-phosphate acyltransferase converts LPA into phosphatidic acid (PA or 1,2-diacyl-sn-glycerol 3-phosphate) by esterifying an acyl-group to the sn-2 position of the glycerol backbone. PA is then transferred to the inner mitochondrial membrane to continue cardiolipin synthesis. Fourth, magnesium-dependent phosphatidate cytidylyltransferase catalyzes the conversion of PA into CDP-diacylglycerol. Fifth, CDP-diacylglycerol--glycerol-3-phosphate 3-phosphatidyltransferase synthesizes phosphatidylglycerophosphate (PGP). Sixth, phosphatidylglycerophosphatase and protein-tyrosine phosphatase dephosphorylates PGP to form phosphatidylglycerol (PG). Last, cardiolipin synthase catalyzes the synthesis of cardiolipin by transferring a phosphatidyl group from a second CDP-diacylglycerol to PG. It requires a divalent metal cation cofactor.

Reactions among these elements:
1. Dihydroxyacetone phosphate + NADH => Glycerol 3-phosphate + NAD; catalyst: Glycerol-3-phosphate dehydrogenase [NAD(+)], cytoplasmic (GPD1)
2. CDP-DG(15:0/15:0) + Glycerol 3-phosphate => PGP(15:0/15:0) + Cytidine monophosphate; catalyst: CDP-diacylglycerol--glycerol-3-phosphate 3-phosphatidyltransferase, mitochondrial

Proteins:
Glycerol-3-phosphate dehydrogenase [NAD(+)], cytoplasmic (GPD1, P21695); 1-Acyl-sn-glycerol-3-phosphate acyltransferase epsilon (AGPAT5, Q9NUQ2); Phosphatidate cytidylyltransferase 2 (CDS2, O95674); CDP-diacylglycerol--glycerol-3-phosphate 3-phosphatidyltransferase, mitochondrial (PGS1, Q32NB8); Phosphatidylglycerophosphatase and protein-tyrosine phosphatase 1 (PTPMT1, Q8WUK0); Cardiolipin synthase (CRLS1, Q9UJA2); Glycerol-3-phosphate acyltransferase

Genes in the diagram:
GPAM

Metabolites:
CDP-DG(15:0/15:0); Coenzyme A; Cytidine monophosphate; Cytidine triphosphate; Dihydroxyacetone phosphate; Glycerol 3-phosphate; Hydrogen Ion; LysoPA(15:0/0:0); NAD; NADH; Oleoyl-CoA; PA(15:0/15:0); PG(16:0/16:0); PGP(15:0/15:0); Phosphate; Pyrophosphate; Tetradecanoyl-CoA ; Water

References:
PMID 16678169, PMID 21173190, PMID 22409430, PMID 16460752, PMID 24549054, PMID 7772607, PMID 14702039, PMID 17974005